Pathway: Biosynthesis of secondary metabolites - Christiangramia flava (part 1 of 2)
KEGG pathway gfl01110
Organism: Christiangramia flava (Prokaryotes > Bacteria > Bacteroidota > Christiangramia)
Projected from a reference pathway through KEGG orthologs, so not all of it need apply to this organism.
Class: Pathway map

Valine/isoleucine biosynthesis, pyruvate => valine / 2-oxobutanoate => isoleucine (module M00019, complete in this genome)
1) Pyruvate <=> (S)-2-Acetolactate. (S)-2-Acetolactate + CO2 <=> 2 Pyruvate (R00226, EC 2.2.1.6). Catalysed by acetolactate synthase I/II/III large subunit: GRFL_0175; acetolactate synthase I/III small subunit: GRFL_0174.
2) (S)-2-Acetolactate <=> 3-Hydroxy-3-methyl-2-oxobutanoic acid (R05071, EC 1.1.1.86). Catalysed by ketol-acid reductoisomerase: GRFL_0173.
3) 3-Hydroxy-3-methyl-2-oxobutanoic acid <=> (R)-2,3-Dihydroxy-3-methylbutanoate. (R)-2,3-Dihydroxy-3-methylbutanoate + NADP+ <=> 3-Hydroxy-3-methyl-2-oxobutanoic acid + NADPH + H+ (R04440, EC 1.1.1.86). Catalysed by ketol-acid reductoisomerase: GRFL_0173.
- Alternative to steps 2-3: (S)-2-Acetolactate => (R)-2,3-Dihydroxy-3-methylbutanoate. (R)-2,3-Dihydroxy-3-methylbutanoate + NADP+ <=> (S)-2-Acetolactate + NADPH + H+ (R04439, EC 1.1.1.86). Catalysed by ketol-acid reductoisomerase: GRFL_0173.
4) (R)-2,3-Dihydroxy-3-methylbutanoate <=> 3-Methyl-2-oxobutanoic acid. (R)-2,3-Dihydroxy-3-methylbutanoate <=> 3-Methyl-2-oxobutanoic acid + H2O (R04441, EC 4.2.1.9). Catalysed by dihydroxy-acid dehydratase: GRFL_0176.
5) 3-Methyl-2-oxobutanoic acid <=> L-Valine. L-Valine + 2-Oxoglutarate <=> 3-Methyl-2-oxobutanoic acid + L-Glutamate (R01214, EC 2.6.1.42). Catalysed by branched-chain amino acid aminotransferase: GRFL_2327, GRFL_3123.
6) New starting compound: 2-Oxobutanoate <=> (S)-2-Aceto-2-hydroxybutanoate. Pyruvate + 2-Oxobutanoate <=> (S)-2-Aceto-2-hydroxybutanoate + CO2 (R08648, EC 2.2.1.6). Catalysed by acetolactate synthase I/II/III large subunit: GRFL_0175; acetolactate synthase I/III small subunit: GRFL_0174.
7) (S)-2-Aceto-2-hydroxybutanoate <=> (R)-3-Hydroxy-3-methyl-2-oxopentanoate (R05069, EC 1.1.1.86). Catalysed by ketol-acid reductoisomerase: GRFL_0173.
8) (R)-3-Hydroxy-3-methyl-2-oxopentanoate <=> (R)-2,3-Dihydroxy-3-methylpentanoate. (R)-2,3-Dihydroxy-3-methylpentanoate + NADP+ <=> (R)-3-Hydroxy-3-methyl-2-oxopentanoate + NADPH + H+ (R05068, EC 1.1.1.86). Catalysed by ketol-acid reductoisomerase: GRFL_0173.
9) (R)-2,3-Dihydroxy-3-methylpentanoate <=> (S)-3-Methyl-2-oxopentanoic acid. (R)-2,3-Dihydroxy-3-methylpentanoate <=> (S)-3-Methyl-2-oxopentanoic acid + H2O (R05070, EC 4.2.1.9). Catalysed by dihydroxy-acid dehydratase: GRFL_0176.
10) (S)-3-Methyl-2-oxopentanoic acid <=> L-Isoleucine. L-Isoleucine + 2-Oxoglutarate <=> (S)-3-Methyl-2-oxopentanoic acid + L-Glutamate (R02199, EC 2.6.1.42). Catalysed by branched-chain amino acid aminotransferase: GRFL_2327, GRFL_3123.

Histidine biosynthesis, PRPP => histidine (module M00026, complete in this genome)
1) 5-Phospho-alpha-D-ribose 1-diphosphate <=> 1-(5-Phospho-D-ribosyl)-ATP. 1-(5-Phospho-D-ribosyl)-ATP + Diphosphate <=> ATP + 5-Phospho-alpha-D-ribose 1-diphosphate (R01071, EC 2.4.2.17). Catalysed by ATP phosphoribosyltransferase: GRFL_3492.
2) 1-(5-Phospho-D-ribosyl)-ATP <=> Phosphoribosyl-AMP. 1-(5-Phospho-D-ribosyl)-ATP + H2O <=> Phosphoribosyl-AMP + Diphosphate (R04035, EC 3.6.1.31). Catalysed by phosphoribosyl-AMP cyclohydrolase / phosphoribosyl-ATP pyrophosphohydrolase: GRFL_3485.
3) Phosphoribosyl-AMP <=> 5-(5-Phospho-D-ribosylaminoformimino)-1-(5-phosphoribosyl)-imidazole-4-carboxamide. Phosphoribosyl-AMP + H2O <=> 5-(5-Phospho-D-ribosylaminoformimino)-1-(5-phosphoribosyl)-imidazole-4-carboxamide (R04037, EC 3.5.4.19). Catalysed by phosphoribosyl-AMP cyclohydrolase / phosphoribosyl-ATP pyrophosphohydrolase: GRFL_3485.
4) 5-(5-Phospho-D-ribosylaminoformimino)-1-(5-phosphoribosyl)-imidazole-4-carboxamide <=> N-(5'-Phospho-D-1'-ribulosylformimino)-5-amino-1-(5''-phospho-D-ribosyl)-4-imidazolecarboxamide (R04640, EC 5.3.1.16). Catalysed by phosphoribosylformimino-5-aminoimidazole carboxamide ribotide isomerase: GRFL_3487.
5) N-(5'-Phospho-D-1'-ribulosylformimino)-5-amino-1-(5''-phospho-D-ribosyl)-4-imidazolecarboxamide <=> D-erythro-1-(Imidazol-4-yl)glycerol 3-phosphate. N-(5'-Phospho-D-1'-ribulosylformimino)-5-amino-1-(5''-phospho-D-ribosyl)-4-imidazolecarboxamide + L-Glutamine <=> D-erythro-1-(Imidazol-4-yl)glycerol 3-phosphate + 1-(5'-Phosphoribosyl)-5-amino-4-imidazolecarboxamide + L-Glutamate (R04558, EC 4.3.2.10). Catalysed by imidazole glycerol-phosphate synthase subunit HisF: GRFL_3486; imidazole glycerol-phosphate synthase subunit HisH: GRFL_3488.
6) D-erythro-1-(Imidazol-4-yl)glycerol 3-phosphate <=> 3-(Imidazol-4-yl)-2-oxopropyl phosphate. D-erythro-1-(Imidazol-4-yl)glycerol 3-phosphate <=> 3-(Imidazol-4-yl)-2-oxopropyl phosphate + H2O (R03457, EC 4.2.1.19). Catalysed by imidazoleglycerol-phosphate dehydratase / histidinol-phosphatase: GRFL_3489.
7) 3-(Imidazol-4-yl)-2-oxopropyl phosphate <=> L-Histidinol phosphate. L-Histidinol phosphate + 2-Oxoglutarate <=> 3-(Imidazol-4-yl)-2-oxopropyl phosphate + L-Glutamate (R03243, EC 2.6.1.9). Catalysed by histidinol-phosphate aminotransferase: GRFL_2031, GRFL_3490.
8) L-Histidinol phosphate <=> L-Histidinol. L-Histidinol phosphate + H2O <=> L-Histidinol + Orthophosphate (R03013, EC 3.1.3.15). Catalysed by imidazoleglycerol-phosphate dehydratase / histidinol-phosphatase: GRFL_3489.
9) L-Histidinol <=> L-Histidinal. L-Histidinol + NAD+ <=> L-Histidinal + NADH + H+ (R03012, EC 1.1.1.23). Catalysed by histidinol dehydrogenase: GRFL_3491.
10) L-Histidinal <=> L-Histidine. L-Histidinal + H2O + NAD+ <=> L-Histidine + NADH + H+ (R01163, EC 1.1.1.23). Catalysed by histidinol dehydrogenase: GRFL_3491.

Heme biosynthesis, plants and bacteria, glutamate => heme (module M00121, complete in this genome)
1) L-Glutamate <=> L-Glutamyl-tRNA(Glu). tRNA(Glu) + L-Glutamate + ATP <=> L-Glutamyl-tRNA(Glu) + Diphosphate + AMP (R05578, EC 6.1.1.17). Catalysed by glutamyl-tRNA synthetase: GRFL_1376.
2) L-Glutamyl-tRNA(Glu) <=> (S)-4-Amino-5-oxopentanoate. L-Glutamyl-tRNA(Glu) + NADPH + H+ <=> (S)-4-Amino-5-oxopentanoate + tRNA(Glu) + NADP+ (R04109, EC 1.2.1.70). Catalysed by glutamyl-tRNA reductase: GRFL_1300.
3) (S)-4-Amino-5-oxopentanoate <=> 5-Aminolevulinate. 5-Aminolevulinate <=> (S)-4-Amino-5-oxopentanoate (R02272, EC 5.4.3.8). Catalysed by glutamate-1-semialdehyde 2,1-aminomutase: GRFL_2028.
4) 5-Aminolevulinate <=> Porphobilinogen. 2 5-Aminolevulinate <=> Porphobilinogen + 2 H2O (R00036, EC 4.2.1.24). Catalysed by porphobilinogen synthase: GRFL_1306.
5) Porphobilinogen <=> Hydroxymethylbilane. 4 Porphobilinogen + H2O <=> Hydroxymethylbilane + 4 Ammonia (R00084, EC 2.5.1.61). Catalysed by hydroxymethylbilane synthase: GRFL_1301.
6) Hydroxymethylbilane <=> Uroporphyrinogen III. Hydroxymethylbilane <=> Uroporphyrinogen III + H2O (R03165, EC 4.2.1.75). Catalysed by uroporphyrinogen-III synthase: GRFL_1302, GRFL_1877.
7) Uroporphyrinogen III <=> Coproporphyrinogen III. Uroporphyrinogen III <=> Coproporphyrinogen III + 4 CO2 (R03197, EC 4.1.1.37). Catalysed by uroporphyrinogen decarboxylase: GRFL_1303.
8) Coproporphyrinogen III <=> Protoporphyrinogen IX. Coproporphyrinogen III + Oxygen <=> Protoporphyrinogen IX + 2 CO2 + 2 H2O (R03220, EC 1.3.3.3). Catalysed by coproporphyrinogen III oxidase: GRFL_1305. Alternatively: Coproporphyrinogen III + 2 S-Adenosyl-L-methionine <=> Protoporphyrinogen IX + 2 CO2 + 2 L-Methionine + 2 5'-Deoxyadenosine (R06895, EC 1.3.98.3). Catalysed by oxygen-independent coproporphyrinogen III oxidase: GRFL_1615.
9) Protoporphyrinogen IX => Protoporphyrin. Protoporphyrinogen IX + 3 Acceptor <=> Protoporphyrin + 3 Reduced acceptor (R12605, EC 1.3.99.-). Catalysed by protoporphyrinogen IX oxidase: GRFL_1294.
10) Protoporphyrin <=> Heme. Protoporphyrin + Fe2+ <=> Heme + 2 H+ (R00310, EC 4.98.1.1). Catalysed by protoporphyrin/coproporphyrin ferrochelatase: GRFL_1297.

Lysine biosynthesis, DAP aminotransferase pathway, aspartate => lysine (module M00527, complete in this genome)
1) L-Aspartate <=> 4-Phospho-L-aspartate. ATP + L-Aspartate <=> ADP + 4-Phospho-L-aspartate (R00480, EC 2.7.2.4). Catalysed by aspartate kinase: GRFL_1679, GRFL_3243; bifunctional aspartokinase / homoserine dehydrogenase 1: GRFL_0062, GRFL_2103.
2) 4-Phospho-L-aspartate <=> L-Aspartate 4-semialdehyde. L-Aspartate 4-semialdehyde + Orthophosphate + NADP+ <=> 4-Phospho-L-aspartate + NADPH + H+ (R02291, EC 1.2.1.11). Catalysed by aspartate-semialdehyde dehydrogenase: GRFL_1463.
3) L-Aspartate 4-semialdehyde <=> (2S,4S)-4-Hydroxy-2,3,4,5-tetrahydrodipicolinate. L-Aspartate 4-semialdehyde + Pyruvate <=> (2S,4S)-4-Hydroxy-2,3,4,5-tetrahydrodipicolinate + H2O (R10147, EC 4.3.3.7). Catalysed by 4-hydroxy-tetrahydrodipicolinate synthase: GRFL_0425.
4) (2S,4S)-4-Hydroxy-2,3,4,5-tetrahydrodipicolinate <=> 2,3,4,5-Tetrahydrodipicolinate. 2,3,4,5-Tetrahydrodipicolinate + NAD+ + H2O <=> (2S,4S)-4-Hydroxy-2,3,4,5-tetrahydrodipicolinate + NADH + H+ (R04198, EC 1.17.1.8). Catalysed by 4-hydroxy-tetrahydrodipicolinate reductase: GRFL_2660. Alternatively: 2,3,4,5-Tetrahydrodipicolinate + NADP+ + H2O <=> (2S,4S)-4-Hydroxy-2,3,4,5-tetrahydrodipicolinate + NADPH + H+ (R04199, EC 1.17.1.8). Catalysed by 4-hydroxy-tetrahydrodipicolinate reductase: GRFL_2660.
5) 2,3,4,5-Tetrahydrodipicolinate <=> LL-2,6-Diaminoheptanedioate. LL-2,6-Diaminoheptanedioate + 2-Oxoglutarate <=> 2,3,4,5-Tetrahydrodipicolinate + L-Glutamate + H2O (R07613, EC 2.6.1.83). Catalysed by LL-diaminopimelate aminotransferase: GRFL_2121.
6) LL-2,6-Diaminoheptanedioate <=> meso-2,6-Diaminoheptanedioate (R02735, EC 5.1.1.7). Catalysed by diaminopimelate epimerase: GRFL_0446.
7) meso-2,6-Diaminoheptanedioate <=> L-Lysine. meso-2,6-Diaminoheptanedioate <=> L-Lysine + CO2 (R00451, EC 4.1.1.20). Catalysed by diaminopimelate decarboxylase: GRFL_2609.

Tryptophan biosynthesis, chorismate => tryptophan (module M00023, complete in this genome)
1) Chorismate <=> Anthranilate. Chorismate + Ammonia <=> Anthranilate + Pyruvate + H2O (R00985, EC 4.1.3.27). Catalysed by anthranilate synthase component I: GRFL_0638; anthranilate synthase component II: GRFL_0639. Alternatively: Chorismate + L-Glutamine <=> Anthranilate + Pyruvate + L-Glutamate (R00986, EC 4.1.3.27). Catalysed by anthranilate synthase component I: GRFL_0638; anthranilate synthase component II: GRFL_0639.
2) Anthranilate <=> N-(5-Phospho-D-ribosyl)anthranilate. N-(5-Phospho-D-ribosyl)anthranilate + Diphosphate <=> Anthranilate + 5-Phospho-alpha-D-ribose 1-diphosphate (R01073, EC 2.4.2.18). Catalysed by anthranilate phosphoribosyltransferase: GRFL_0640.
3) N-(5-Phospho-D-ribosyl)anthranilate <=> 1-(2-Carboxyphenylamino)-1-deoxy-D-ribulose 5-phosphate (R03509, EC 5.3.1.24). Catalysed by phosphoribosylanthranilate isomerase: GRFL_0642.
4) 1-(2-Carboxyphenylamino)-1-deoxy-D-ribulose 5-phosphate <=> Indoleglycerol phosphate. 1-(2-Carboxyphenylamino)-1-deoxy-D-ribulose 5-phosphate <=> Indoleglycerol phosphate + CO2 + H2O (R03508, EC 4.1.1.48). Catalysed by indole-3-glycerol phosphate synthase: GRFL_0641.
5) Indoleglycerol phosphate <=> L-Tryptophan. L-Serine + Indoleglycerol phosphate <=> L-Tryptophan + D-Glyceraldehyde 3-phosphate + H2O (R02722, EC 4.2.1.20). Catalysed by tryptophan synthase alpha chain: GRFL_0644; tryptophan synthase beta chain: GRFL_0643.

Threonine biosynthesis, aspartate => homoserine => threonine (module M00018, complete in this genome)
1) L-Aspartate <=> 4-Phospho-L-aspartate. Reaction R00480 (GRFL_1679, GRFL_3243, GRFL_0062, GRFL_2103), as in step 1 of module M00527.
2) 4-Phospho-L-aspartate <=> L-Aspartate 4-semialdehyde. Reaction R02291 (GRFL_1463), as in step 2 of module M00527.
3) L-Aspartate 4-semialdehyde <=> L-Homoserine. L-Homoserine + NAD+ <=> L-Aspartate 4-semialdehyde + NADH + H+ (R01773, EC 1.1.1.3). Catalysed by bifunctional aspartokinase / homoserine dehydrogenase 1: GRFL_0062, GRFL_2103. Alternatively: L-Homoserine + NADP+ <=> L-Aspartate 4-semialdehyde + NADPH + H+ (R01775, EC 1.1.1.3). Catalysed by bifunctional aspartokinase / homoserine dehydrogenase 1: GRFL_0062, GRFL_2103.
4) L-Homoserine <=> O-Phospho-L-homoserine. ATP + L-Homoserine <=> ADP + O-Phospho-L-homoserine (R01771, EC 2.7.1.39). Catalysed by homoserine kinase: GRFL_0061.
5) O-Phospho-L-homoserine <=> L-Threonine. O-Phospho-L-homoserine + H2O <=> L-Threonine + Orthophosphate (R01466, EC 4.2.3.1). Catalysed by threonine synthase: GRFL_0060.

Lycopene biosynthesis, geranylgeranyl-PP => lycopene (module M00097, complete in this genome)
1) Geranylgeranyl diphosphate <=> Prephytoene diphosphate. 2 Geranylgeranyl diphosphate <=> Diphosphate + Prephytoene diphosphate (R02065, EC 2.5.1.32). Catalysed by 15-cis-phytoene synthase: GRFL_0483.
2) Prephytoene diphosphate <=> 15-cis-Phytoene. Prephytoene diphosphate <=> Diphosphate + 15-cis-Phytoene (R04218, EC 2.5.1.32). Catalysed by 15-cis-phytoene synthase: GRFL_0483.
3) 15-cis-Phytoene <=> 15,9'-dicis-Phytofluene. Reaction R09653. No gene is listed for this step.
4) 15,9'-dicis-Phytofluene <=> 9,15,9'-tricis-zeta-Carotene. Reaction R09654. No gene is listed for this step.
5) 9,15,9'-tricis-zeta-Carotene <=> 9,9'-dicis-zeta-Carotene. Reaction R09655. No gene is listed for this step.
6) 9,9'-dicis-zeta-Carotene <=> 7,9,9'-tricis-Neurosporene. Reaction R09656. No gene is listed for this step.
7) 7,9,9'-tricis-Neurosporene <=> 7,9,7',9'-tetracis-Lycopene. Reaction R09658. No gene is listed for this step.
8) 7,9,7',9'-tetracis-Lycopene <=> Lycopene. Reaction R07512. No gene is listed for this step.
9) From the product of step 2: 15-cis-Phytoene <=> all-trans-Phytofluene. 15-cis-Phytoene + Acceptor <=> all-trans-Phytofluene + Reduced acceptor (R09692, EC 1.3.99.28, 1.3.99.29, 1.3.99.31). Catalysed by phytoene desaturase: GRFL_0482.
10) all-trans-Phytofluene <=> all-trans-zeta-Carotene. all-trans-Phytofluene + Acceptor <=> all-trans-zeta-Carotene + Reduced acceptor (R04787, EC 1.3.99.28, 1.3.99.29, 1.3.99.31). Catalysed by phytoene desaturase: GRFL_0482.
11) all-trans-zeta-Carotene <=> all-trans-Neurosporene. all-trans-zeta-Carotene + Reduced acceptor + Oxygen <=> all-trans-Neurosporene + 2 H2O + Acceptor (R04798, EC 1.3.99.26, 1.3.99.28, 1.3.99.31). Catalysed by phytoene desaturase: GRFL_0482.
12) all-trans-Neurosporene <=> Lycopene. all-trans-Neurosporene + Reduced acceptor + Oxygen <=> Lycopene + Acceptor + 2 H2O (R04800, EC 1.3.99.26, 1.3.99.31). Catalysed by phytoene desaturase: GRFL_0482.

Pantothenate biosynthesis, valine/L-aspartate => pantothenate (module M00119, complete in this genome)
1) L-Valine <=> 3-Methyl-2-oxobutanoic acid. Reaction R01214 (GRFL_2327, GRFL_3123), as in step 5 of module M00019.
2) 3-Methyl-2-oxobutanoic acid <=> 2-Dehydropantoate. 5,10-Methylenetetrahydrofolate + 3-Methyl-2-oxobutanoic acid + H2O <=> Tetrahydrofolate + 2-Dehydropantoate (R01226, EC 2.1.2.11). Catalysed by 3-methyl-2-oxobutanoate hydroxymethyltransferase: GRFL_0154.
3) 2-Dehydropantoate <=> (R)-Pantoate. (R)-Pantoate + NADP+ <=> 2-Dehydropantoate + NADPH + H+ (R02472, EC 1.1.1.169). Catalysed by 2-dehydropantoate 2-reductase: GRFL_0393, GRFL_1132.
4) New starting compound: L-Aspartate <=> beta-Alanine. L-Aspartate <=> beta-Alanine + CO2 (R00489, EC 4.1.1.11). Catalysed by aspartate 1-decarboxylase: GRFL_1703.
5) (R)-Pantoate + beta-Alanine <=> Pantothenate. ATP + (R)-Pantoate + beta-Alanine <=> AMP + Diphosphate + Pantothenate (R02473, EC 6.3.2.1). Catalysed by pantoate--beta-alanine ligase: GRFL_1704.

Leucine biosynthesis, 2-oxoisovalerate => 2-oxoisocaproate (module M00432, complete in this genome)
1) 3-Methyl-2-oxobutanoic acid + Acetyl-CoA <=> alpha-Isopropylmalate. alpha-Isopropylmalate + CoA <=> Acetyl-CoA + 3-Methyl-2-oxobutanoic acid + H2O (R01213, EC 2.3.3.13). Catalysed by 2-isopropylmalate synthase: GRFL_0159.
2) alpha-Isopropylmalate <=> (2R,3S)-3-Isopropylmalate. alpha-Isopropylmalate <=> 2-Isopropylmaleate + H2O (R03968, EC 4.2.1.33). Catalysed by 3-isopropylmalate/(R)-2-methylmalate dehydratase large subunit: GRFL_0160; 3-isopropylmalate/(R)-2-methylmalate dehydratase small subunit: GRFL_0161. Then: (2R,3S)-3-Isopropylmalate <=> 2-Isopropylmaleate + H2O (R04001, EC 4.2.1.33). Catalysed by 3-isopropylmalate/(R)-2-methylmalate dehydratase large subunit: GRFL_0160; 3-isopropylmalate/(R)-2-methylmalate dehydratase small subunit: GRFL_0161.
3) (2R,3S)-3-Isopropylmalate => 4-Methyl-2-oxopentanoate. (2R,3S)-3-Isopropylmalate + NAD+ <=> (2S)-2-Isopropyl-3-oxosuccinate + NADH + H+ (R04426, EC 1.1.1.85). Catalysed by 3-isopropylmalate dehydrogenase: GRFL_0162. Then: 4-Methyl-2-oxopentanoate + CO2 <=> (2S)-2-Isopropyl-3-oxosuccinate (R01652). Non-enzymatic.

dTDP-L-Rha biosynthesis, Glc-1P => dTDP-L-Rha (module M00793, complete in this genome)
1) D-Glucose 1-phosphate <=> dTDP-glucose. dTTP + D-Glucose 1-phosphate <=> Diphosphate + dTDP-glucose (R02328, EC 2.7.7.24). Catalysed by glucose-1-phosphate thymidylyltransferase: GRFL_0102, GRFL_1335, GRFL_1921.
2) dTDP-glucose <=> dTDP-4-oxo-6-deoxy-D-glucose. dTDP-glucose <=> dTDP-4-oxo-6-deoxy-D-glucose + H2O (R06513, EC 4.2.1.46). Catalysed by dTDP-glucose 4,6-dehydratase: GRFL_0103, GRFL_1359, GRFL_1922.
3) dTDP-4-oxo-6-deoxy-D-glucose <=> dTDP-4-dehydro-beta-L-rhamnose (R06514, EC 5.1.3.13). Catalysed by dTDP-4-dehydrorhamnose 3,5-epimerase: GRFL_1361.
4) dTDP-4-dehydro-beta-L-rhamnose <=> dTDP-L-rhamnose. dTDP-L-rhamnose + NADP+ <=> dTDP-4-dehydro-beta-L-rhamnose + NADPH + H+ (R02777, EC 1.1.1.133). Catalysed by dTDP-4-dehydrorhamnose reductase: GRFL_1360.

Zeaxanthin biosynthesis, lycopene => beta-carotene => zeaxanthin (module M01045, complete in this genome)
1) Lycopene <=> gamma-Carotene (R05341, EC 5.5.1.19). Catalysed by lycopene beta-cyclase: GRFL_0485.
2) gamma-Carotene <=> beta-Carotene (R03824, EC 5.5.1.19). Catalysed by lycopene beta-cyclase: GRFL_0485.
3) beta-Carotene <=> beta-Cryptoxanthin. beta-Carotene + 2 Reduced ferredoxin + H+ + Oxygen <=> beta-Cryptoxanthin + 2 Oxidized ferredoxin + H2O (R07558, EC 1.14.15.24). Catalysed by beta-carotene 3-hydroxylase: GRFL_0484.
4) beta-Cryptoxanthin <=> Zeaxanthin. beta-Cryptoxanthin + 2 Reduced ferredoxin + H+ + Oxygen <=> Zeaxanthin + 2 Oxidized ferredoxin + H2O (R07559, EC 1.14.15.24). Catalysed by beta-carotene 3-hydroxylase: GRFL_0484.

C10-C20 isoprenoid biosynthesis, bacteria (module M00364, complete in this genome)
1) Dimethylallyl diphosphate + Isopentenyl diphosphate <=> Geranyl diphosphate. Dimethylallyl diphosphate + Isopentenyl diphosphate <=> Diphosphate + Geranyl diphosphate (R01658, EC 2.5.1.1). Catalysed by geranylgeranyl diphosphate synthase, type II: GRFL_1174.
2) Geranyl diphosphate + Isopentenyl diphosphate <=> trans,trans-Farnesyl diphosphate. Geranyl diphosphate + Isopentenyl diphosphate <=> Diphosphate + trans,trans-Farnesyl diphosphate (R02003, EC 2.5.1.10). Catalysed by geranylgeranyl diphosphate synthase, type II: GRFL_1174.
3) trans,trans-Farnesyl diphosphate + Isopentenyl diphosphate <=> Geranylgeranyl diphosphate. trans,trans-Farnesyl diphosphate + Isopentenyl diphosphate <=> Diphosphate + Geranylgeranyl diphosphate (R02061, EC 2.5.1.29). Catalysed by geranylgeranyl diphosphate synthase, type II: GRFL_1174.

Riboflavin biosynthesis, plants and bacteria, GTP => riboflavin/FMN/FAD (module M00125, partly present)
1) GTP <=> 2,5-Diamino-6-(5-phospho-D-ribosylamino)pyrimidin-4(3H)-one. GTP + 4 H2O <=> Formate + 2,5-Diamino-6-(5-phospho-D-ribosylamino)pyrimidin-4(3H)-one + 2 Orthophosphate (R00425, EC 3.5.4.25). Catalysed by 3,4-dihydroxy 2-butanone 4-phosphate synthase / GTP cyclohydrolase II: GRFL_0238.
2) 2,5-Diamino-6-(5-phospho-D-ribosylamino)pyrimidin-4(3H)-one <=> 5-Amino-6-(5'-phosphoribosylamino)uracil. 2,5-Diamino-6-(5-phospho-D-ribosylamino)pyrimidin-4(3H)-one + H2O <=> 5-Amino-6-(5'-phosphoribosylamino)uracil + Ammonia (R03459, EC 3.5.4.26). Catalysed by diaminohydroxyphosphoribosylaminopyrimidine deaminase / 5-amino-6-(5-phosphoribosylamino)uracil reductase: GRFL_0435.
3) 5-Amino-6-(5'-phosphoribosylamino)uracil <=> 5-Amino-6-(5'-phospho-D-ribitylamino)uracil. 5-Amino-6-(5'-phospho-D-ribitylamino)uracil + NADP+ <=> 5-Amino-6-(5'-phosphoribosylamino)uracil + NADPH + H+ (R03458, EC 1.1.1.193). Catalysed by diaminohydroxyphosphoribosylaminopyrimidine deaminase / 5-amino-6-(5-phosphoribosylamino)uracil reductase: GRFL_0435.
4) 5-Amino-6-(5'-phospho-D-ribitylamino)uracil <=> 5-Amino-6-(1-D-ribitylamino)uracil. Reaction R07280. No gene is listed for this step.
5) New starting compound: D-Ribulose 5-phosphate <=> L-3,4-Dihydroxybutan-2-one 4-phosphate. D-Ribulose 5-phosphate <=> L-3,4-Dihydroxybutan-2-one 4-phosphate + Formate (R07281, EC 4.1.99.12). Catalysed by 3,4-dihydroxy 2-butanone 4-phosphate synthase / GTP cyclohydrolase II: GRFL_0238.
6) 5-Amino-6-(1-D-ribitylamino)uracil + L-3,4-Dihydroxybutan-2-one 4-phosphate <=> 6,7-Dimethyl-8-(D-ribityl)lumazine. 5-Amino-6-(1-D-ribitylamino)uracil + L-3,4-Dihydroxybutan-2-one 4-phosphate <=> 6,7-Dimethyl-8-(D-ribityl)lumazine + 2 H2O + Orthophosphate (R04457, EC 2.5.1.78). Catalysed by 6,7-dimethyl-8-ribityllumazine synthase: GRFL_2652.
7) 6,7-Dimethyl-8-(D-ribityl)lumazine <=> Riboflavin. 2 6,7-Dimethyl-8-(D-ribityl)lumazine <=> Riboflavin + 5-Amino-6-(1-D-ribitylamino)uracil (R00066, EC 2.5.1.9). Catalysed by riboflavin synthase: GRFL_1449.
8) Riboflavin <=> FMN. ATP + Riboflavin <=> ADP + FMN (R00549, EC 2.7.1.26). Catalysed by riboflavin kinase / FMN adenylyltransferase: GRFL_1666.
9) FMN <=> FAD. ATP + FMN <=> Diphosphate + FAD (R00161, EC 2.7.7.2). Catalysed by riboflavin kinase / FMN adenylyltransferase: GRFL_1666.

Menaquinone biosynthesis, chorismate (+ polyprenyl-PP) => menaquinol (module M00116, partly present)
1) Chorismate <=> Isochorismate (R01717, EC 5.4.4.2). Catalysed by isochorismate synthase: GRFL_0141.
2) Isochorismate <=> 2-Succinyl-5-enolpyruvyl-6-hydroxy-3-cyclohexene-1-carboxylate. Isochorismate + 2-Oxoglutarate <=> 2-Succinyl-5-enolpyruvyl-6-hydroxy-3-cyclohexene-1-carboxylate + CO2 (R08165, EC 2.2.1.9). Catalysed by 2-succinyl-5-enolpyruvyl-6-hydroxy-3-cyclohexene-1-carboxylate synthase: GRFL_0140.
3) 2-Succinyl-5-enolpyruvyl-6-hydroxy-3-cyclohexene-1-carboxylate <=> (1R,6R)-6-Hydroxy-2-succinylcyclohexa-2,4-diene-1-carboxylate. Reaction R08166. No gene is listed for this step.
4) (1R,6R)-6-Hydroxy-2-succinylcyclohexa-2,4-diene-1-carboxylate <=> 2-Succinylbenzoate. 2-Succinylbenzoate + H2O <=> (1R,6R)-6-Hydroxy-2-succinylcyclohexa-2,4-diene-1-carboxylate (R04031, EC 4.2.1.113). Catalysed by o-succinylbenzoate synthase: GRFL_2504.
5) 2-Succinylbenzoate <=> 2-Succinylbenzoyl-CoA. ATP + 2-Succinylbenzoate + CoA <=> AMP + Diphosphate + 2-Succinylbenzoyl-CoA (R04030, EC 6.2.1.26). Catalysed by o-succinylbenzoate---CoA ligase: GRFL_2506.
6) 2-Succinylbenzoyl-CoA <=> 1,4-Dihydroxy-2-naphthoyl-CoA. 2-Succinylbenzoyl-CoA <=> 1,4-Dihydroxy-2-naphthoyl-CoA + H2O (R07263, EC 4.1.3.36). Catalysed by naphthoate synthase: GRFL_0133.
7) 1,4-Dihydroxy-2-naphthoyl-CoA <=> 1,4-Dihydroxy-2-naphthoate. 1,4-Dihydroxy-2-naphthoyl-CoA + H2O <=> 1,4-Dihydroxy-2-naphthoate + CoA (R07262, EC 3.1.2.28). Catalysed by 1,4-dihydroxy-2-naphthoyl-CoA hydrolase: GRFL_0142.
8) 1,4-Dihydroxy-2-naphthoate + all-trans-Polyprenyl diphosphate <=> Demethylmenaquinol. all-trans-Polyprenyl diphosphate + 1,4-Dihydroxy-2-naphthoate <=> Demethylmenaquinol + Diphosphate + CO2 (R10757, EC 2.5.1.74). Catalysed by 1,4-dihydroxy-2-naphthoate polyprenyltransferase: GRFL_2502.
9) Demethylmenaquinol <=> Menaquinol. Demethylmenaquinol + S-Adenosyl-L-methionine <=> Menaquinol + S-Adenosyl-L-homocysteine (R09736, EC 2.1.1.163). Catalysed by demethylmenaquinone methyltransferase / 2-methoxy-6-polyprenyl-1,4-benzoquinol methylase: GRFL_2201.

Siroheme biosynthesis, glutamyl-tRNA => siroheme (module M00846, partly present)
1) L-Glutamyl-tRNA(Glu) <=> (S)-4-Amino-5-oxopentanoate. Reaction R04109 (GRFL_1300), as in step 2 of module M00121.
2) (S)-4-Amino-5-oxopentanoate <=> 5-Aminolevulinate. Reaction R02272 (GRFL_2028), as in step 3 of module M00121.
3) 5-Aminolevulinate <=> Porphobilinogen. Reaction R00036 (GRFL_1306), as in step 4 of module M00121.
4) Porphobilinogen <=> Hydroxymethylbilane. Reaction R00084 (GRFL_1301), as in step 5 of module M00121.
5) Hydroxymethylbilane <=> Uroporphyrinogen III. Reaction R03165 (GRFL_1302, GRFL_1877), as in step 6 of module M00121.
6) Uroporphyrinogen III <=> Precorrin 2. 2 S-Adenosyl-L-methionine + Uroporphyrinogen III <=> 2 S-Adenosyl-L-homocysteine + Precorrin 2 (R03194, EC 2.1.1.107). Catalysed by uroporphyrin-III C-methyltransferase: GRFL_2108.
7) Precorrin 2 <=> Sirohydrochlorin. Precorrin 2 + NAD+ <=> Sirohydrochlorin + NADH + H+ (R03947, EC 1.3.1.76). Catalysed by precorrin-2 dehydrogenase: GRFL_2109.
8) Sirohydrochlorin <=> Siroheme. Reaction R02864. No gene is listed for this step.

Shikimate pathway, phosphoenolpyruvate + erythrose-4P => chorismate (module M00022, partly present)
1) Phosphoenolpyruvate + D-Erythrose 4-phosphate <=> 2-Dehydro-3-deoxy-D-arabino-heptonate 7-phosphate. Reaction R01826. No gene is listed for this step.
2) 2-Dehydro-3-deoxy-D-arabino-heptonate 7-phosphate <=> 3-Dehydroquinate. 2-Dehydro-3-deoxy-D-arabino-heptonate 7-phosphate <=> 3-Dehydroquinate + Orthophosphate (R03083, EC 4.2.3.4). Catalysed by 3-dehydroquinate synthase: GRFL_3182.
3) 3-Dehydroquinate <=> 3-Dehydroshikimate. 3-Dehydroquinate <=> 3-Dehydroshikimate + H2O (R03084, EC 4.2.1.10). Catalysed by 3-dehydroquinate dehydratase II: GRFL_3603.
4) 3-Dehydroshikimate <=> Shikimate. Reaction R02413. No gene is listed for this step.
5) Shikimate <=> Shikimate 3-phosphate. ATP + Shikimate <=> ADP + Shikimate 3-phosphate (R02412, EC 2.7.1.71). Catalysed by shikimate kinase: GRFL_0478.
6) Shikimate 3-phosphate <=> 5-O-(1-Carboxyvinyl)-3-phosphoshikimate. Phosphoenolpyruvate + Shikimate 3-phosphate <=> Orthophosphate + 5-O-(1-Carboxyvinyl)-3-phosphoshikimate (R03460, EC 2.5.1.19). Catalysed by 3-phosphoshikimate 1-carboxyvinyltransferase: GRFL_2130.
7) 5-O-(1-Carboxyvinyl)-3-phosphoshikimate <=> Chorismate. 5-O-(1-Carboxyvinyl)-3-phosphoshikimate <=> Chorismate + Orthophosphate (R01714, EC 4.2.3.5). Catalysed by chorismate synthase: GRFL_3298.

Glyoxylate cycle (module M00012, partly present)
1) Acetyl-CoA + Oxaloacetate <=> Citrate. Citrate + CoA <=> Acetyl-CoA + H2O + Oxaloacetate (R00351, EC 2.3.3.1). Catalysed by citrate synthase: GRFL_0766.
2) Citrate <=> cis-Aconitate. Citrate <=> cis-Aconitate + H2O (R01325, EC 4.2.1.3). Catalysed by aconitate hydratase A / 2-methylisocitrate dehydratase: GRFL_0487.
3) cis-Aconitate <=> Isocitrate. Isocitrate <=> cis-Aconitate + H2O (R01900, EC 4.2.1.3). Catalysed by aconitate hydratase A / 2-methylisocitrate dehydratase: GRFL_0487.
4) Isocitrate <=> Glyoxylate. Reaction R00479. No gene is listed for this step.
5) Acetyl-CoA + Glyoxylate => (S)-Malate. Reaction R00472 or R00473 then R10612. No gene is listed for this step.
6) (S)-Malate <=> Oxaloacetate. (S)-Malate + NAD+ <=> Oxaloacetate + NADH + H+ (R00342, EC 1.1.1.37). Catalysed by malate dehydrogenase: GRFL_0715.

C5 isoprenoid biosynthesis, mevalonate pathway (module M00095, partly present)
1) Acetyl-CoA <=> Acetoacetyl-CoA. 2 Acetyl-CoA <=> CoA + Acetoacetyl-CoA (R00238, EC 2.3.1.16, 2.3.1.9). Catalysed by acetyl-CoA C-acetyltransferase: GRFL_3196; acetyl-CoA acyltransferase: GRFL_2927.
2) Acetoacetyl-CoA + Acetyl-CoA <=> (S)-3-Hydroxy-3-methylglutaryl-CoA. Reaction R01978. No gene is listed for this step.
3) (S)-3-Hydroxy-3-methylglutaryl-CoA <=> (R)-Mevalonate. Reaction R02082. No gene is listed for this step.
4) (R)-Mevalonate <=> (R)-5-Phosphomevalonate. ATP + (R)-Mevalonate <=> ADP + (R)-5-Phosphomevalonate (R02245, EC 2.7.1.36). Catalysed by mevalonate kinase: GRFL_1793.
5) (R)-5-Phosphomevalonate <=> (R)-5-Diphosphomevalonate. Reaction R03245. No gene is listed for this step.
6) (R)-5-Diphosphomevalonate <=> Isopentenyl diphosphate. ATP + (R)-5-Diphosphomevalonate <=> ADP + Orthophosphate + Isopentenyl diphosphate + CO2 (R01121, EC 4.1.1.33). Catalysed by diphosphomevalonate decarboxylase: GRFL_1795.
7) Isopentenyl diphosphate <=> Dimethylallyl diphosphate (R01123, EC 5.3.3.2). Catalysed by isopentenyl-diphosphate Delta-isomerase: GRFL_2456.

Ornithine-ammonia cycle (module M00978, partly present)
1) Ammonia <=> L-Glutamine. ATP + L-Glutamate + Ammonia <=> ADP + Orthophosphate + L-Glutamine (R00253, EC 6.3.1.2). Catalysed by glutamine synthetase: GRFL_2302, GRFL_2303.
2) L-Glutamine <=> Carbamoyl phosphate. 2 ATP + L-Glutamine + HCO3- + H2O <=> 2 ADP + Orthophosphate + L-Glutamate + Carbamoyl phosphate (R00575, EC 6.3.5.5). Catalysed by carbamoyl-phosphate synthase large subunit: GRFL_2955; carbamoyl-phosphate synthase small subunit: GRFL_0770.
3) Carbamoyl phosphate <=> L-Citrulline. Reaction R01398. No gene is listed for this step.
4) L-Citrulline <=> N-(L-Arginino)succinate. ATP + L-Citrulline + L-Aspartate <=> AMP + Diphosphate + N-(L-Arginino)succinate (R01954, EC 6.3.4.5). Catalysed by argininosuccinate synthase: GRFL_0170.
5) N-(L-Arginino)succinate <=> L-Arginine. N-(L-Arginino)succinate <=> Fumarate + L-Arginine (R01086, EC 4.3.2.1). Catalysed by argininosuccinate lyase: GRFL_0163.
6) L-Arginine <=> CO2 + Ammonia. Reaction R13308. No gene is listed for this step.

Phenylalanine biosynthesis, chorismate => phenylpyruvate => phenylalanine (module M00024, partly present)
1) Chorismate <=> Prephenate (R01715, EC 5.4.99.5). Catalysed by chorismate mutase: GRFL_2123.
2) Prephenate <=> Phenylpyruvate. Prephenate <=> Phenylpyruvate + H2O + CO2 (R01373, EC 4.2.1.51). Catalysed by prephenate dehydratase: GRFL_2120.
3) Phenylpyruvate <=> L-Phenylalanine. L-Phenylalanine + 2-Oxoglutarate <=> Phenylpyruvate + L-Glutamate (R00694, EC 2.6.1.1, 2.6.1.9). Catalysed by aspartate aminotransferase: GRFL_0668, GRFL_2207; histidinol-phosphate aminotransferase: GRFL_2031, GRFL_3490.

Lutein biosynthesis, plants, lycopene => lutein (module M01040, partly present)
1) Lycopene <=> delta-Carotene. Reaction R06963. No gene is listed for this step.
2) delta-Carotene <=> alpha-Carotene (R06962, EC 5.5.1.19). Catalysed by lycopene beta-cyclase: GRFL_0485.
3) alpha-Carotene <=> Zeinoxanthin. alpha-Carotene + 2 Reduced ferredoxin + H+ + Oxygen <=> Zeinoxanthin + 2 Oxidized ferredoxin + H2O (R07530, EC 1.14.15.24). Catalysed by beta-carotene 3-hydroxylase: GRFL_0484.
4) Zeinoxanthin <=> Lutein. Reaction R07531. No gene is listed for this step.

Further reactions
- 3-Oxo-OPC8-CoA <=> OPC6-CoA. OPC6-CoA + Acetyl-CoA <=> CoA + 3-Oxo-OPC8-CoA (R07891, EC 2.3.1.16). Catalysed by acetyl-CoA acyltransferase: GRFL_2927.
- 3-Oxo-OPC6-CoA <=> OPC4-CoA. OPC4-CoA + Acetyl-CoA <=> CoA + 3-Oxo-OPC6-CoA (R07895, EC 2.3.1.16). Catalysed by acetyl-CoA acyltransferase: GRFL_2927.
- 3-Oxo-OPC4-CoA <=> (+)-7-Isojasmonic acid CoA. (+)-7-Isojasmonic acid CoA + Acetyl-CoA <=> CoA + 3-Oxo-OPC4-CoA (R07899, EC 2.3.1.16). Catalysed by acetyl-CoA acyltransferase: GRFL_2927.
- (S)-3-Hydroxy-3-methylglutaryl-CoA <=> (R)-Mevalonate. (R)-Mevalonate + CoA + 2 NAD+ <=> (S)-3-Hydroxy-3-methylglutaryl-CoA + 2 NADH + 2 H+ (R02081, EC 1.1.1.88). Catalysed by hydroxymethylglutaryl-CoA reductase: GRFL_1008.
- Hydrogen peroxide <=> Oxygen. 2 Hydrogen peroxide <=> Oxygen + 2 H2O (R00009, EC 1.11.1.6). Catalysed by catalase: GRFL_3355.
- Glycine <=> L-Serine. 5,10-Methylenetetrahydrofolate + Glycine + H2O <=> Tetrahydrofolate + L-Serine (R00945, EC 2.1.2.1). Catalysed by glycine hydroxymethyltransferase: GRFL_2549.
- Hydroxypyruvate <=> D-Glycerate. D-Glycerate + NAD+ <=> Hydroxypyruvate + NADH + H+ (R01388, EC 1.1.1.81). Catalysed by glyoxylate/hydroxypyruvate reductase: GRFL_2097.
- Hydroxypyruvate <=> D-Glycerate. D-Glycerate + NADP+ <=> Hydroxypyruvate + NADPH + H+ (R01392, EC 1.1.1.79, 1.1.1.81). Catalysed by glyoxylate/hydroxypyruvate reductase: GRFL_2097; glyoxylate/succinic semialdehyde reductase: GRFL_3267.
- Glycine <=> Ammonia. Glycine + Tetrahydrofolate + NAD+ <=> 5,10-Methylenetetrahydrofolate + Ammonia + CO2 + NADH + H+ (R01221, EC 1.4.1.27). Catalysed by glycine cleavage system P protein (glycine dehydrogenase): GRFL_0826; dihydrolipoyl dehydrogenase: GRFL_0226, GRFL_3427, GRFL_3601; glycine cleavage system T protein (aminomethyltransferase): GRFL_3188; glycine cleavage system H protein: GRFL_1969.
- 2-Methoxy-6-all-trans-polyprenyl-1,4-benzoquinol <=> 5-Methoxy-2-methyl-3-(all-trans-polyprenyl)benzene-1,4-diol. S-Adenosyl-L-methionine + 2-Methoxy-6-all-trans-polyprenyl-1,4-benzoquinol <=> S-Adenosyl-L-homocysteine + 5-Methoxy-2-methyl-3-(all-trans-polyprenyl)benzene-1,4-diol (R09737, EC 2.1.1.201). Catalysed by demethylmenaquinone methyltransferase / 2-methoxy-6-polyprenyl-1,4-benzoquinol methylase: GRFL_2201.
- 3,4-Dihydroxy-L-phenylalanine <=> 4,5-seco-Dopa. 3,4-Dihydroxy-L-phenylalanine + Oxygen <=> 4,5-seco-Dopa (R08836, EC 1.13.11.-). Catalysed by 4,5-DOPA dioxygenase extradiol: GRFL_0384.
- D-Fructose 6-phosphate <=> D-Mannose 6-phosphate. D-Mannose 6-phosphate <=> D-Fructose 6-phosphate (R00772, EC 5.3.1.8). Catalysed by mannose-6-phosphate isomerase: GRFL_3367.
- D-Mannose 6-phosphate <=> D-Mannose 1-phosphate (R01818, EC 5.4.2.8). Catalysed by phosphomannomutase: GRFL_0120.
- D-Mannose 1-phosphate <=> GDP-mannose. GTP + D-Mannose 1-phosphate <=> Diphosphate + GDP-mannose (R00885, EC 2.7.7.13). Catalysed by mannose-1-phosphate guanylyltransferase: GRFL_0834, GRFL_1923, GRFL_2281.
- L-Galactose <=> L-Galactono-1,4-lactone. L-Galactose + NAD+ <=> L-Galactono-1,4-lactone + NADH + H+ (R07675, EC 1.1.1.122). Catalysed by D-threo-aldose 1-dehydrogenase: GRFL_2858.
- D-Glyceraldehyde 3-phosphate + Pyruvate <=> 1-Deoxy-D-xylulose 5-phosphate. Pyruvate + D-Glyceraldehyde 3-phosphate <=> 1-Deoxy-D-xylulose 5-phosphate + CO2 (R05636, EC 2.2.1.7). Catalysed by 1-deoxy-D-xylulose-5-phosphate synthase: GRFL_1573.
- Anthraniloyl-CoA <=> 2-Methylquinolin-4-ol. Anthraniloyl-CoA + 2 Malonyl-CoA <=> 2-Methylquinolin-4-ol + 3 CO2 + 3 CoA (R12049, EC 2.3.1.-). Catalysed by acyl carrier protein: GRFL_1491, GRFL_3332.
- Indoleglycerol phosphate <=> Indole. Indoleglycerol phosphate <=> Indole + D-Glyceraldehyde 3-phosphate (R02340, EC 4.2.1.20). Catalysed by tryptophan synthase alpha chain: GRFL_0644; tryptophan synthase beta chain: GRFL_0643.
- L-Methionine <=> S-Adenosyl-L-methionine. Orthophosphate + Diphosphate + S-Adenosyl-L-methionine <=> ATP + L-Methionine + H2O (R00177, EC 2.5.1.6). Catalysed by S-adenosylmethionine synthetase: GRFL_2100.
- ADP-glucose <=> Amylose. ADP-glucose + Amylose <=> ADP + Amylose (R02421, EC 2.4.1.21). Catalysed by starch synthase: GRFL_0767, GRFL_1705.
- Amylose <=> Starch (R02110, EC 2.4.1.18). Catalysed by 1,4-alpha-glucan branching enzyme: GRFL_0036, GRFL_1071.
- L-Serine <=> O-Acetyl-L-serine. L-Serine + Acetyl-CoA <=> O-Acetyl-L-serine + CoA (R00586, EC 2.3.1.30). Catalysed by serine O-acetyltransferase: GRFL_3223.
